One subsystem of AGORA2 Campylobacter jejuni subsp jejuni D2600, a genome-scale metabolic model of Campylobacter jejuni subsp jejuni D2600, version 2.01: 14 reactions and 13 genes.

1. 2-(Acetamidomethylene)succinate amidohydrolase (deaminating,decarboxylating)
   2-(Acetamidomethylene)succinate + 2 H2O + H+ → Acetate + CO2 + Ammonium + Succinic semialdehyde  (cytosol)
   Genes: KY3_RS03955 or WP_002860727.1

2. Erythrose 4-phosphate dehydrogenase, EC 1.2.1.72
   D-Erythrose 4-phosphate + H2O + NAD+ ⇌ 4-Phospho-D-erythronate + 2 H+ + NADH  (cytosol)
   Genes: 1093789.3.1214.peg

3. Pyridoxine biosynthesis glutamine amidotransferase, EC 2.4.2.-
   Glyceraldehyde 3-phosphate + L-glutamine + D-ribulose 5-phosphate(2-) → L-glutamate + 3 H2O + H+ + phosphate + Pyridoxal 5-phosphate  (cytosol)

4. O-Phospho-4-hydroxy-L-threonine:2-oxoglutarate aminotransferase, EC 2.6.1.52
   L-glutamate + 2-Oxo-3-hydroxy-4-phosphobutanoate ⇌ 2-Oxoglutarate + O-Phospho-4-hydroxy-L-threonine  (cytosol)
   Genes: 1093789.3.348.peg

5. 4-Hydroxy-L-threonine synthase, EC 4.2.3.1
   H2O + O-Phospho-4-hydroxy-L-threonine → 4-Hydroxy-L-threonine + phosphate  (cytosol)
   Genes: KY3_RS07085 or WP_002860775.1

6. NAD-dependent threonine 4-phosphate dehydrogenase, EC 1.1.1.262
   NAD+ + O-Phospho-4-hydroxy-L-threonine ⇌ 2-Amino-3-oxo-4-phosphonooxybutyrate + H+ + NADH  (cytosol)
   Genes: 1093789.3.1374_6.peg

7. 4-hydroxythreonine-4-phosphate dehydrogenase, EC 1.1.1.262
   2-Amino-3-oxo-4-phosphonooxybutyrate + H+ → 3-Amino-2-oxopropyl phosphate + CO2  (cytosol)
   Genes: WP_002868555.1 or KY3_RS01645

8. pyridoxine 5-phosphate synthase, EC 2.6.99.2
   3-Amino-2-oxopropyl phosphate + 1-deoxy-D-xylulose 5-phosphate → 2 H2O + H+ + Pyridoxine 5-phosphate + phosphate  (cytosol)
   Genes: 1093789.3.1375.peg

9. pyridoxine 5-phosphate oxidase (anaerboic, EC 1.4.3.5
   NAD+ + Pyridoxine 5-phosphate → H+ + NADH + Pyridoxal 5-phosphate  (cytosol)

10. 4-(phosphonooxy)threonine:NAD oxidoreductase
   NAD+ + O-Phospho-4-hydroxy-L-threonine ⇌ 3-Amino-2-oxopropyl phosphate + CO2 + NADH  (cytosol)
   Genes: KY3_RS01645 or WP_002868555.1

11. Pyridoxamine Kinase, EC 2.7.1.35
   ATP + Pyridoxamine → ADP + H+ + Pyridoxamine 5-phosphate  (cytosol)
   Genes: WP_002851909.1 or KY3_RS03525

12. Pyridoxamine 5-Phosphate Oxidase, EC 1.4.3.5
   H2O + O2 + Pyridoxamine 5-phosphate → Hydrogen peroxide + Ammonium + Pyridoxal 5-phosphate  (cytosol)
   Genes: WP_002868499.1

13. Pyridoxal Kinase, EC 2.7.1.35
   ATP + Pyridoxal → ADP + H+ + Pyridoxal 5-phosphate  (cytosol)
   Genes: WP_002851909.1 or KY3_RS03525

14. Pyridoxine Kinase, EC 2.7.1.35
   ATP + Pyridoxine → ADP + H+ + Pyridoxine 5-phosphate  (cytosol)
   Genes: KY3_RS03525 or WP_002851909.1

Genes: KY3_RS03955, WP_002860727.1, KY3_RS07085, WP_002860775.1, WP_002868555.1, KY3_RS01645, 1093789.3.1214.peg, 1093789.3.348.peg, 1093789.3.1375.peg, 1093789.3.1374_6.peg, WP_002868499.1, WP_002851909.1, KY3_RS03525

Subsystem: Vitamin B6 metabolism